AGORA2 Escherichia coli 2848050: N-glycan degradation
Organism: Escherichia coli 2848050
7 reactions and 7 genes.

1. CMP-N-acetylneuraminate:alpha-N-acetylneuraminyl-2,3-beta-D-galactoside alpha-2,8-N-acetylneuraminyltransferase
   CMP-N-acetyl-beta-neuraminate(2-) + alpha-N-acetylneuraminosyl-(2->3)-beta-D-galactosyl-(1->4)-beta-D-glucosylceramide(1-) <-> CMP + GD3 + proton  (cytosol)
   Genes: WP_001639137.1 or EC2848050_RS02000

2. CMP-N-acetylneuraminate:alpha-N-acetylneuraminyl-2,3-beta-D-galactoside alpha-2,8-N-acetylneuraminyltransferase
   alpha-N-Acetylneuraminyl-2,3-beta-D-galactosyl-R + CMP-N-acetyl-beta-neuraminate(2-) <-> alpha-N-Acetylneuraminyl-2,8-alpha-N-acetylneuraminyl-2,3-beta-D- galactosyl-R + CMP + proton  (cytosol)
   Genes: EC2848050_RS02000 or WP_001639137.1

3. Acylneuraminyl hydrolase
   N-acetylneuraminate + GT1b <-> GQ1 + Water  (cytosol)
   Genes: WP_000871517.1

4. Acylneuraminyl hydrolase
   N-acetylneuraminate + D-galactosyl-N-acylsphingosine + proton <-> N-Acetylneuraminyl-Galactosylceramide + Water  (cytosol)
   Genes: WP_000871517.1

5. Dolichyl-beta-D-mannosyl-phosphate dolichylphosphohydrolase
   Dolichyl phosphate D-mannose, human liver homolog + 10 Water <-> dolichyl phosphate(2-) + 10 proton + 10 D-Mannose  (cytosol)
   Genes: WP_001699308.1

6. D-Galactosyl-N-acetyl-D-galactosaminyl-(N-acetylneuraminyl)-D- galactosyl-D-glucosylceramide galactohydrolase
   ganglioside GM1 + Water <-> N-Acetyl-D-galactosaminyl-1,4-beta-N-acetylneuraminyl-2,3-alpha-D- galactosyl-1,4-beta-D-glucosylceramide + D-Galactose  (cytosol)
   Genes: EC2848050_RS01605

7. UDP-alpha-D-galactose:D-galactosyl-(1->4)-beta-D-glucosyl-R 3-beta-galactosyltransferase
   D-Galactosyl-1,4-beta-D-glucosyl-R + UDP-D-galactose(2-) <-> D-Galactosyl-1,3-beta-D-galactosyl-1,4-beta-D-glucosyl-R + proton + UDP  (cytosol)
   Genes: EC2848050_RS00915 or WP_000139659.1

Genes: WP_001639137.1, EC2848050_RS02000, WP_000871517.1, WP_001699308.1, EC2848050_RS01605, EC2848050_RS00915, WP_000139659.1